ppGpp biosynthesis in an organism or community that the file does not name
Subsystem of Chalmers_halov2 (helloftroy/PhD-Programs), a genome-scale metabolic model of an organism or community that the file does not name. It holds 4 reactions and 2 genes.
The model file names no subsystems; reactions are grouped by the subsystem or pathway that their identifiers have in BiGG, VMH, KEGG or MetaCyc, so a group may be only a fragment of its pathway.

- ATP + GTP -> AMP + Guanosine 3'-diphosphate 5'-triphosphate + H+ in the cytosol. GTP diphosphokinase, encoded by TD01GL002220.
- H2O + Guanosine 3'-diphosphate 5'-triphosphate -> GTP + Diphosphate in the cytosol. Guanosine 3'-diphosphate 5'-triphosphate 3'-diphosphatase, encoded by TD01GL003751.
- ATP + GDP -> AMP + Guanosine 3',5'-bis(diphosphate) + H+ in the cytosol. GDP diphosphokinase, encoded by TD01GL003751 or TD01GL002220.
- H2O + Guanosine 3',5'-bis(diphosphate) -> GDP + Diphosphate in the cytosol. Guanosine-3',5'-bis(diphosphate) 3'-diphosphatase, encoded by TD01GL003751.